Organism: Homo sapiens
Category: Metabolite Pathway / Metabolic

Description
A triglyceride (TG, triacylglycerol, TAG, or triacylglyceride) is an ester derived from glycerol and three fatty acids. Triglycerides are the main constituents of body fat in humans and other animals, as well as vegetable fat. They are also present in the blood to enable the bidirectional transference of adipose fat and blood glucose from the liver, and are a major component of human skin oils. (Wikipedia) De novo biosynthesis of triglycerides is also known as the phosphatidic acid pathway, and it is mainly associated with the liver and adipose tissue. All membrane-localized enzymes are coloured dark green in the image. First, dihydroxyacetone phosphate (or glycerone phosphate) from glycolysis is used by the cytosolic enzyme glycerol-3-phosphate dehydrogenase [NAD(+)] to synthesize sn-glycerol 3-phosphate. Second, the mitochondrial outer membrane enzyme glycerol-3-phosphate acyltransferase esterifies an acyl-group to the sn-1 position of sn-glycerol 3-phosphate to form 1-acyl-sn-glycerol 3-phosphate (lysophosphatidic acid or LPA). The next three steps are localized to the endoplasmic reticulum membrane. The enzyme 1-acyl-sn-glycerol-3-phosphate acyltransferase converts LPA into phosphatidic acid (1,2-diacyl-sn-glycerol 3-phosphate) by esterifying an acyl-group to the sn-2 position of the glycerol backbone. Next, magnesium-dependent phosphatidate phosphatase catalyzes the conversion of phosphatidic acid into diacylglycerol. Last, the enzyme diacylglycerol O-acyltransferase synthesizes triacylglycerol from diacylglycerol and a fatty acyl-CoA.

Steps
1. NADH + Dihydroxyacetone phosphate + Hydrogen Ion => NAD + Glycerol 3-phosphate; enzyme: Glycerol-3-phosphate dehydrogenase [NAD(+)], cytoplasmic (GPD1)
2. Docosanoyl-CoA + Glycerol 3-phosphate => Coenzyme A + LPA(22:0/0:0); enzyme: Glycerol-3-phosphate acyltransferase 1, mitochondrial (GPAM)
3. gamma-Linolenoyl-CoA + LPA(22:0/0:0) => Coenzyme A + PA(22:0/18:3(6Z,9Z,12Z)); enzyme: 1-acyl-sn-glycerol-3-phosphate acyltransferase alpha (AGPAT1)
4. PA(22:0/18:3(6Z,9Z,12Z)) + Water => DG(22:0/18:3(6Z,9Z,12Z)/0:0) + Phosphate; enzyme: Phosphatidate phosphatase LPIN1 (LPIN1)
5. Linoleoyl-CoA + DG(22:0/18:3(6Z,9Z,12Z)/0:0) => Coenzyme A + TG(22:0/18:3(6Z,9Z,12Z)/18:2(9Z,12Z)); enzyme: Diacylglycerol O-acyltransferase 1 (DGAT1)

Linked pathways
Glycolysis via Dihydroxyacetone phosphate

Proteins
Glycerol-3-phosphate acyltransferase 1, mitochondrial (GPAM, Q9HCL2); Glycerol-3-phosphate dehydrogenase [NAD(+)], cytoplasmic (GPD1, P21695); 1-acyl-sn-glycerol-3-phosphate acyltransferase alpha (AGPAT1, Q99943); Diacylglycerol O-acyltransferase 1 (DGAT1, O75907); Phosphatidate phosphatase LPIN1 (LPIN1, Q14693)

Metabolites
Coenzyme A; DG(22:0/18:3(6Z,9Z,12Z)/0:0); Dihydroxyacetone phosphate; Docosanoyl-CoA; Glycerol 3-phosphate; Hydrogen Ion; LPA(22:0/0:0); Linoleoyl-CoA; NAD; NADH; PA(22:0/18:3(6Z,9Z,12Z)); Phosphate; TG(22:0/18:3(6Z,9Z,12Z)/18:2(9Z,12Z)); Water; gamma-Linolenoyl-CoA

References
PMID 18238778, PMID 21873652, PMID 16214399, PMID 8944226, PMID 24549054, PMID 7772607, PMID 14702039, PMID 17974005

Pathway: De Novo Triacylglycerol Biosynthesis TG(22:0/18:3(6Z,9Z,12Z)/18:2(9Z,12Z)) (SMP0019840, PW020715)